1174_or_mb1_mdr_rdr_dp_mb2_lib_bz_fix (JorgeAEP/JorgeEspejel_MasterThesis): Alternate Carbon and Nitrogen source, Amines and Polyamines Metabolism
Organism: an organism or community that the file does not name
25 reactions and 19 genes.
The model file names no subsystems; reactions are grouped by the subsystem or pathway that their identifiers have in BiGG, VMH, KEGG or MetaCyc, so a group may be only a fragment of its pathway.

- Betaine aldehyde + H2O + NADP+ => Glycine betaine + 2 H+ + NADPH in the cytosol. Betaine-aldehyde dehydrogenase (EC 1.2.1.8), encoded by CMLODL_02127 or CMLODL_03514 or CMLODL_05297. Rhea 30067, 30068; KEGG R02566; MetaNetX MNXR96238.
- Glycine betaine + H2O + O2 => N,N-Dimethylglycine + Formaldehyde + Hydrogen peroxide in the cytosol. Glycine betaine demethylase, no gene assigned.
- N,N-Dimethylglycine + H2O + NAD+ <=> Formaldehyde + H+ + NADH + Sarcosine in the cytosol. Dimethylglycine dehydrogenase, encoded by CMLODL_05456.
- O2 + Sarcosine + 5,6,7,8-Tetrahydrofolate => Glycine + Hydrogen peroxide + 5,10-Methylenetetrahydrofolate in the cytosol. Sarcosine oxidase  tetrahydrofolate dependent, encoded by CMLODL_03061.
- Choline sulfate + H2O => Choline + H+ + Sulfate in the cytosol. CHOLINE-SULFATASE-RXN (EC 3.1.6.6), encoded by CMLODL_03327. Rhea 20820, 20821; KEGG R01028; MetaNetX MNXR96704.
- Creatine cytosol + H2O => Sarcosine + Urea in the cytosol. Creatinase, no gene assigned.
- L-Carnitine + NAD+ => 3 dehydrocarnitine + H+ + NADH in the cytosol. Carnitine 3 dehydrogenase, no gene assigned.
- 3 dehydrocarnitine + Succinyl-CoA => 3 dehydrocarnitine coenzyme A + Succinate in the cytosol. 3 oxoacid CoA transferase  Succinyl CoA dehydrocarnitine, no gene assigned.
- CoA + 3 dehydrocarnitine coenzyme A <=> Acetyl-CoA + Glycine betaine coenzyme A in the cytosol. Glycine betaine CoA C acetyltransferase, encoded by CMLODL_02907 or CMLODL_03448 or CMLODL_04070.
- Glycine betaine coenzyme A + H2O => CoA + Glycine betaine + H+ in the cytosol. Glycine betaine CoA thioesterase, no gene assigned.
- Creatinine + H2O + H+ => N Methylhydantoin + Ammonium in the cytosol. Creatinine iminohydrolase, no gene assigned.
- ATP + 2 H2O + N Methylhydantoin => N Carbamoylsarcosine + ADP + 2 H+ + Phosphate in the cytosol. N methylhydantoinase  ATP hydrolysing, encoded by CMLODL_02332 and CMLODL_02333.
- N Carbamoylsarcosine + H2O + 2 H+ => CO2 + Ammonium + Sarcosine in the cytosol. N carbamoylsarcosine amidohydrolase, encoded by CMLODL_02435.
- Putrescine + Pyruvate => 4-Aminobutanal + L-Alanine in the cytosol. Putrescine Transaminase  pyruvate, encoded by CMLODL_05339.
- Gamma glutamyl gamma delta Aminovalerate acid + H2O => 5-Aminopentanoate + L-Glutamate in the cytosol. Gamma glutamyl delta amino valeric acid hydrolase, encoded by CMLODL_05337.
- 1,5-Diaminopentane + ATP + L-Glutamate => ADP + Gamma glutamyl cadaverine synthase + H+ + Phosphate in the cytosol. Gamma glutamyl cadaverine synthase, encoded by CMLODL_02915 or CMLODL_04286 or CMLODL_05338.
- Gamma glutamyl cadaverine synthase + H2O + O2 => Gamma glutamyl delta Aminopentanal + Hydrogen peroxide + Ammonium in the cytosol. Gamma glutamyl cadaverine oxidase, encoded by CMLODL_05335.
- Gamma glutamyl delta Aminopentanal + H2O + NAD+ <=> Gamma glutamyl gamma delta Aminovalerate acid + 2 H+ + NADH in the cytosol. Gamma glutamyl delta aminovalerate dehydrogenase, encoded by CMLODL_05346.
- 1 3 Diaminopropane + ATP + L-Glutamate => ADP + Gamma glutamyl diaminopropane + H+ + Phosphate in the cytosol. Gamma glutamyl diaminopropane synthase, encoded by CMLODL_02915 or CMLODL_04286 or CMLODL_05338.
- Gamma glutamyl diaminopropane + H2O + O2 => Gamma glutamyl beta Aminopropion aldehyde + Hydrogen peroxide + Ammonium in the cytosol. Gamma glutamyl diaminopropane oxidase, no gene assigned.
- Gamma glutamyl beta Aminopropion aldehyde + H2O + NAD+ <=> Gamma glutamyl gamma beta Aminopropionate + 2 H+ + NADH in the cytosol. Gamma glutamyl beta aminopropionate dehydrogenase, encoded by CMLODL_05346.
- Gamma glutamyl gamma beta Aminopropionate + H2O => Beta-Alanine + L-Glutamate in the cytosol. Gamma glutamyl beta aminopropionic acid hydrolase, encoded by CMLODL_05337.
- ATP + L-Glutamate + Spermidine => ADP + Gamma glutamyl spermidine + H+ + Phosphate in the cytosol. Gamma glutamyl spermidine synthase, encoded by CMLODL_05338.
- Gamma glutamyl spermidine + H2O + O2 => 1 3 Diaminopropane + Gamma-glutamyl-gamma-butyraldehyde + Hydrogen peroxide in the cytosol. Gamma glutamyl spermidine oxidase, encoded by CMLODL_05335.
- Gamma-glutamyl-gamma-butyraldehyde + H2O + NAD+ <=> Gamma-glutamyl-gamma aminobutyric acid + 2 H+ + NADH in the cytosol. Gamma glutamyl gamma aminobutyric acid dehydrogenase, encoded by CMLODL_05346.